Nucleotide salvage pathway in Salmonella enterica subsp enterica serovar Enteritidis str 576709
Subsystem of AGORA2 Salmonella enterica subsp enterica serovar Enteritidis str 576709, a genome-scale metabolic model of Salmonella enterica subsp enterica serovar Enteritidis str 576709, version 2.01. It holds 4 reactions and 6 genes.

1. Adenine Phosphoribosyltransferase, EC 2.4.2.7, 2.4.2.8
   Adenine + 5-Phospho-alpha-D-ribose 1-diphosphate -> AMP + Diphosphate  (cytosol)
   Genes: SEEE6709_RS31385 or WP_000127350.1
   Rhea 16612; KEGG R00190; MetaNetX MNXR95482

2. Guanine Phosphoribosyltransferase, EC 2.4.2.22, 2.4.2.7, 2.4.2.8
   Guanine + 5-Phospho-alpha-D-ribose 1-diphosphate -> GMP + Diphosphate  (cytosol)
   Genes: SEEE6709_RS38705 or SEEE6709_RS32205
   Rhea 25427; KEGG R01229; MetaNetX MNXR100409

3. Hypoxanthine Phosphoribosyltransferase (Hypoxanthine), EC 2.4.2.8
   Hypoxanthine + 5-Phospho-alpha-D-ribose 1-diphosphate -> IMP + Diphosphate  (cytosol)
   Genes: SEEE6709_RS38705
   Rhea 17976; KEGG R01132; MetaNetX MNXR100752

4. uracil phosphoribosyltransferase, EC 2.4.2.9
   5-Phospho-alpha-D-ribose 1-diphosphate + uracil -> Diphosphate + UMP  (cytosol)
   Genes: (SEEE6709_RS24855 or WP_000706208.1) and unknown gene
   KEGG R00966; MetaNetX MNXR105142